Parageobacillus_toebii_MAG_02_testmultiplegenomes (TheMEMOLab/SalmonMicrobialGenomeAtlas_SMGA): Pyrimidine synthesis
Organism: Parageobacillus toebii
20 reactions and 11 genes.

1. Carbamoyl-Phosphate Synthase (Glutamine-Hydrolysing), EC 6.3.5.5
   2 ATP + L-glutamine + H2O + Bicarbonate -> 2 ADP + Carbamoyl phosphate + L-glutamate + 2 H+ + phosphate  (cytosol)
   Genes: (Parageobacillus_toebii_MAG_02__testmultiplegenomes.RAST.CDS.304 or Parageobacillus_toebii_MAG_02__testmultiplegenomes.RAST.CDS.2713 or Parageobacillus_toebii_MAG_02__testmultiplegenomes.RAST.CDS.2095) and (Parageobacillus_toebii_MAG_02__testmultiplegenomes.RAST.CDS.2096 or Parageobacillus_toebii_MAG_02__testmultiplegenomes.RAST.CDS.303)

2. aspartate carbamoyltransferase, EC 2.1.3.2
   L-aspartate + Carbamoyl phosphate -> N-Carbamoyl-L-aspartate + H+ + phosphate  (cytosol)
   Genes: Parageobacillus_toebii_MAG_02__testmultiplegenomes.RAST.CDS.2715

3. Dihydroorotase, EC 3.5.2.3
   (S)-dihydroorotate + H2O <-> N-Carbamoyl-L-aspartate + H+  (cytosol)
   Genes: Parageobacillus_toebii_MAG_02__testmultiplegenomes.RAST.CDS.2714

4. CTP Synthase (Glutamine), EC 6.3.4.2
   ATP + L-glutamine + H2O + UTP -> ADP + CTP + L-glutamate + 2 H+ + phosphate  (cytosol)
   Genes: Parageobacillus_toebii_MAG_02__testmultiplegenomes.RAST.CDS.3413

5. Orotidine-5-phosphate pyrophosphate phosphoribosyltransferase
   Orotate + 5-Phospho-alpha-D-ribose 1-diphosphate -> Orotidine 5-phosphate + Diphosphate  (cytosol)
   Genes: Parageobacillus_toebii_MAG_02__testmultiplegenomes.RAST.CDS.2131

6. Orotidine-5-Phosphate Decarboxylase, EC 4.1.1.23
   H+ + Orotidine 5-phosphate -> CO2 + UMP  (cytosol)
   Genes: Parageobacillus_toebii_MAG_02__testmultiplegenomes.RAST.CDS.2132

7. Uridine Kinase (ATP:Uridine), EC 2.7.1.213, 2.7.1.48
   ATP + Uridine -> ADP + H+ + UMP  (cytosol)
   Genes: Parageobacillus_toebii_MAG_02__testmultiplegenomes.RAST.CDS.2262

8. cytidine kinase (dCTP:Cytidine)
   Cytidine + dCTP -> CMP + dCDP + H+  (cytosol)
   Genes: Parageobacillus_toebii_MAG_02__testmultiplegenomes.RAST.CDS.2262

9. cytidine kinase (dUTP:Cytidine)
   Cytidine + dUTP -> CMP + dUDP + H+  (cytosol)
   Genes: Parageobacillus_toebii_MAG_02__testmultiplegenomes.RAST.CDS.2262

10. cytidine kinase (dATP:Cytidine)
   Cytidine + dATP -> CMP + dADP + H+  (cytosol)
   Genes: Parageobacillus_toebii_MAG_02__testmultiplegenomes.RAST.CDS.2262

11. cytidine kinase (dGTP:Cytidine)
   Cytidine + dGTP -> CMP + dGDP + H+  (cytosol)
   Genes: Parageobacillus_toebii_MAG_02__testmultiplegenomes.RAST.CDS.2262

12. cytidine kinase (dTTP:Cytidine)
   Cytidine + dTTP -> CMP + dTDP + H+  (cytosol)
   Genes: Parageobacillus_toebii_MAG_02__testmultiplegenomes.RAST.CDS.2262

13. uridine kinase (GTP:Uridine), EC 2.7.1.48
   GTP + Uridine -> GDP + H+ + UMP  (cytosol)
   Genes: Parageobacillus_toebii_MAG_02__testmultiplegenomes.RAST.CDS.2262

14. uridine kinase (ITP:Uridine), EC 2.7.1.48
   ITP(3-) + Uridine -> H+ + IDP(3-) + UMP  (cytosol)
   Genes: Parageobacillus_toebii_MAG_02__testmultiplegenomes.RAST.CDS.2262

15. uridine kinase (UTP:Uridine)
   Uridine + UTP -> H+ + UDP + UMP  (cytosol)
   Genes: Parageobacillus_toebii_MAG_02__testmultiplegenomes.RAST.CDS.2262

16. uridine kinase (dCTP:Uridine)
   dCTP + Uridine -> dCDP + H+ + UMP  (cytosol)
   Genes: Parageobacillus_toebii_MAG_02__testmultiplegenomes.RAST.CDS.2262

17. uridine kinase (dUTP:Uridine)
   dUTP + Uridine -> dUDP + H+ + UMP  (cytosol)
   Genes: Parageobacillus_toebii_MAG_02__testmultiplegenomes.RAST.CDS.2262

18. uridine kinase (dATP:Uridine)
   dATP + Uridine -> dADP + H+ + UMP  (cytosol)
   Genes: Parageobacillus_toebii_MAG_02__testmultiplegenomes.RAST.CDS.2262

19. uridine kinase (dGTP:Uridine)
   dGTP + Uridine -> dGDP + H+ + UMP  (cytosol)
   Genes: Parageobacillus_toebii_MAG_02__testmultiplegenomes.RAST.CDS.2262

20. uridine kinase (dTTP:Uridine)
   dTTP + Uridine -> dTDP + H+ + UMP  (cytosol)
   Genes: Parageobacillus_toebii_MAG_02__testmultiplegenomes.RAST.CDS.2262

Genes: Parageobacillus_toebii_MAG_02__testmultiplegenomes.RAST.CDS.2715, Parageobacillus_toebii_MAG_02__testmultiplegenomes.RAST.CDS.304, Parageobacillus_toebii_MAG_02__testmultiplegenomes.RAST.CDS.2713, Parageobacillus_toebii_MAG_02__testmultiplegenomes.RAST.CDS.2095, Parageobacillus_toebii_MAG_02__testmultiplegenomes.RAST.CDS.2096, Parageobacillus_toebii_MAG_02__testmultiplegenomes.RAST.CDS.303, Parageobacillus_toebii_MAG_02__testmultiplegenomes.RAST.CDS.3413, Parageobacillus_toebii_MAG_02__testmultiplegenomes.RAST.CDS.2714, Parageobacillus_toebii_MAG_02__testmultiplegenomes.RAST.CDS.2132, Parageobacillus_toebii_MAG_02__testmultiplegenomes.RAST.CDS.2131, Parageobacillus_toebii_MAG_02__testmultiplegenomes.RAST.CDS.2262